AGORA2 Vibrio fluvialis 560: Unassigned
Organism: Vibrio fluvialis 560
6 reactions and 7 genes.

1. Oxaloacetate Decarboxylase, EC 1.1.1.38, 1.1.1.40, 4.1.1.-, 4.1.1.3
   proton + Oxaloacetate -> Carbon dioxide + Pyruvate  (cytosol)
   Genes: ((g.244760.CDS.3944)) or ((g.244760.CDS.3910)) or ((g.244760.CDS.3978))
   KEGG R00219; MetaNetX MNXR102097

2. Propanoate:CoA ligase (AMP-forming) irreversible
   ATP + proton + Propionate -> Propinol adenylate + Diphosphate  (cytosol)
   Genes: g.244760.CDS.3390

3. Propinol Adenylate:Coa Ligase (AMP-Forming) Ec:6.2.1.17 Ec:6.2.1.1
   Propinol adenylate + Coenzyme A <-> AMP + proton + Propanoyl-CoA  (cytosol)
   Genes: g.244760.CDS.3390
   MetaNetX MNXR5630

4. ATP:(R)-Glycerate 3-Phosphotransferase Ec:2.7.1.31
   ATP + D-glycerate -> 3-Phospho-D-glycerate + ADP + proton  (cytosol)
   Genes: g.244760.CDS.1043 or g.244760.CDS.3485
   MetaNetX MNXR2756

5. Isocitrate:NADP+ Oxidoreductase (Decarboxylating) Ec:1.1.1.42
   Isocitrate + Nicotinamide adenine dinucleotide phosphate <-> oxalatosuccinate(3-) + proton + Nicotinamide adenine dinucleotide phosphate - reduced  (cytosol)
   Genes: g.244760.CDS.283
   KEGG R01899; MetaNetX MNXR105340

6. Oxalosuccinate:NADP+ Oxidoreductase (Decarboxylating) Ec:1.1.1.42
   oxalatosuccinate(3-) + proton -> 2-Oxoglutarate + Carbon dioxide  (cytosol)
   Genes: g.244760.CDS.283
   KEGG R00268; MetaNetX MNXR105305